Inorganic Ion Transport and Metabolism in Enterobacter cloacae subsp cloacae ATCC 13047
Subsystem of EMBL GEMs Enterobacter cloacae subsp cloacae ATCC 13047, a genome-scale metabolic model of Enterobacter cloacae subsp cloacae ATCC 13047. It holds 71 reactions and 69 genes.
The model file names no subsystems; reactions are grouped by the subsystem or pathway that their identifiers have in BiGG, VMH, KEGG or MetaCyc, so a group may be only a fragment of its pathway.

- Arsenate + 2 Reduced glutathione -> Arsenite + Oxidized glutathione + H2O in the cytosol. Arsenate reductase (EC 1.20.4.1), encoded by YP_003614264.1.
- Calcium [cytosol] + H+ [periplasm] -> H+ [cytosol] + Calcium [periplasm]. Calcium (Ca+2) transport out via proton antiport (periplasm), encoded by YP_003612110.1.
- Calcium [cytosol] + Sodium [periplasm] <-> Sodium [cytosol] + Calcium [periplasm]. Calcium / sodium antiporter (1:1), encoded by YP_003615055.1.
- H+ [cytosol] + 2 Chloride [periplasm] -> 2 Chloride [cytosol] + H+ [periplasm]. Chloride transport out via proton antiport (2:1) (periplasm), encoded by YP_003611471.1 or YP_003612715.1.
- 4 Cu+ + 4 H+ + O2 -> 4 Cu2+ + 2 H2O in the periplasm. Cuprous Oxidase (Cu+1) (EC 1.16.3), encoded by YP_003611440.1.
- Cu2+ [periplasm] -> Cu2+ [cytosol]. Copper transport in via permease (no H+), encoded by YP_003614845.1.
- ATP [cytosol] + Cu2+ [cytosol] + H2O [cytosol] -> ADP [cytosol] + H+ [cytosol] + Phosphate [cytosol] + Cu2+ [periplasm]. Copper (Cu+2) ABC transporter (periplasm) (EC 3.6.3.4), encoded by YP_003615307.1.
- Hydrogen cyanide + Thiosulfate -> H+ + Sulfite + Thiocyanate in the periplasm. Cyanide sulfurtransferase (periplasmic) (EC 2.8.1.1), encoded by YP_003612947.1.
- Enterochelin + 3 H2O -> 3 2,3-dihydroxybenzoylserine + 3 H+ in the cytosol. Enterochelin Esterase (EC 3.1.1), encoded by YP_003613601.1.
- Reduced FMN + Isethionic acid + O2 -> FMN + Glycolaldehyde + H+ + H2O + Sulfite in the cytosol. FMNH2-dependent monooxygenase (EC 1.14.14.5), encoded by YP_003613194.1.
- Reduced FMN + Methanesulfonate + O2 -> Formaldehyde + FMN + H+ + H2O + Sulfite in the cytosol. FMNH2-dependent monooxygenase (methanesulfonate) (EC 1.14.14.5), encoded by YP_003613194.1.
- Ethanesulfonate + Reduced FMN + O2 -> Acetaldehyde + FMN + H+ + H2O + Sulfite in the cytosol. FMNH2-dependent monooxygenase (ethanesulfonate), encoded by YP_003613194.1.
- Butanesulfonate + Reduced FMN + O2 -> Butanal + FMN + H+ + H2O + Sulfite in the cytosol. FMNH2-dependent monooxygenase (butanesulfonate) (EC 1.14.14.5), encoded by YP_003613194.1.
- Reduced FMN + O2 + Sulfoacetate -> FMN + Glyoxylate + H+ + H2O + Sulfite in the cytosol. FMNH2-dependent monooxygenase (sulfoacetate), encoded by YP_003613194.1.
- ATP [cytosol] + H2O [cytosol] + Ferric 2,3-dihydroxybenzoylserine [periplasm] -> ADP [cytosol] + Ferric 2,3-dihydroxybenzoylserine [cytosol] + H+ [cytosol] + Phosphate [cytosol]. Ferric 2,3-dihydroxybenzoylserine transport via ABC system (periplasm), encoded by YP_003613594.1 and YP_003613596.1 and YP_003613597.1 and YP_003613598.1.
- Ferric 2,3-dihydroxybenzoylserine -> 2,3-dihydroxybenzoylserine + Fe3+ in the cytosol. Release of Fe(III) from ferric 2,3-dihydroxybenzoylserine, no gene assigned.
- ATP [cytosol] + H2O [cytosol] + Fe-enterobactin [periplasm] -> ADP [cytosol] + Fe-enterobactin [cytosol] + H+ [cytosol] + Phosphate [cytosol]. Fe-enterobactin transport via ABC system (periplasm) (EC 3.6.3.34), encoded by YP_003613594.1 and YP_003613596.1 and YP_003613597.1 and YP_003613598.1.
- Fe-enterobactin + 3 H2O -> 3 2,3-dihydroxybenzoylserine + Fe3+ + 3 H+ in the cytosol. Enterochelin Esterase (Fe containing), encoded by YP_003613601.1.
- Enterochelin [periplasm] + H+ [periplasm] -> H+ [cytosol] + Enterochelin [extracellular space]. Enterochelin transport (secretion periplasm), encoded by YP_003612280.1 or YP_003614841.1 or YP_003615624.1.
- ATP [cytosol] + H2O [cytosol] + Ferroxamine [periplasm] -> ADP [cytosol] + Ferroxamine [cytosol] + H+ [cytosol] + Phosphate [cytosol]. Ferroxamine transport via ABC system (periplasm), encoded by YP_003611467.1 and YP_003611468.1 and YP_003611469.1.
- FADH2 + 2 Ferroxamine -> FAD + 2 Fe2+ + 2 Ferroxamine minus Fe(3) + 2 H+ in the cytosol. Ferroxamine reductase, encoded by YP_003611292.1.
- Fe2+ [cytosol] + H+ [periplasm] -> H+ [cytosol] + Fe2+ [periplasm]. Iron (Fe+2) transport out via proton antiport (periplasm), encoded by YP_003615533.1.
- ATP [cytosol] + H2O [cytosol] + Fe2+ [periplasm] -> ADP [cytosol] + Fe2+ [cytosol] + H+ [cytosol] + Phosphate [cytosol]. Iron (II) transport via ABC system (periplasm), encoded by YP_003611745.1 or YP_003615250.1.
- Fe2+ [periplasm] + H+ [periplasm] -> Fe2+ [cytosol] + H+ [cytosol]. Iron (II) transport in via proton symport (periplasm), encoded by YP_003614214.1.
- Fe2+ [periplasm] -> Fe2+ [cytosol]. Iron (+2) transport in via permease (no H+), encoded by YP_003614845.1.
- 4 Fe2+ + 4 H+ + O2 -> 4 Fe3+ + 2 H2O in the periplasm. Ferroxidase (EC 1.16.3.1), encoded by YP_003611440.1.
- Ferroxamine minus Fe(3) [cytosol] + H+ [periplasm] -> H+ [cytosol] + Ferroxamine minus Fe(3) [periplasm]. Ferroxamine (minus Fe3) secretion (to periplasm), no gene assigned.
- Ferroxamine minus Fe(3) [periplasm] + H+ [periplasm] -> H+ [cytosol] + Ferroxamine minus Fe(3) [extracellular space]. Ferroxamine (minus Fe3) secretion (to extracellular), no gene assigned.
- 2 Ferroxamine + Reduced FMN -> 2 Fe2+ + 2 Ferroxamine minus Fe(3) + FMN + 2 H+ in the cytosol. Ferroxamine reductase, encoded by YP_003611292.1.
- 2 Ferroxamine + Reduced riboflavin -> 2 Fe2+ + 2 Ferroxamine minus Fe(3) + 2 H+ + Riboflavin in the cytosol. Ferroxamine reductase, encoded by YP_003611292.1.
- ATP [cytosol] + H2O [cytosol] + Hg2+ [cytosol] -> ADP [cytosol] + H+ [cytosol] + Phosphate [cytosol] + Hg2+ [periplasm]. Mercury (Hg+2) ABC transporter (periplasm), encoded by YP_003615307.1.
- Hg2+ [cytosol] + H+ [periplasm] -> H+ [cytosol] + Hg2+ [periplasm]. Mercury (Hg+2) transport out via proton antiport (periplasm), encoded by YP_003615533.1.
- Magnesium [periplasm] -> Magnesium [cytosol]. Magnesium (+2) transport in via diffusion, encoded by YP_003615448.1.
- ATP [cytosol] + H2O [cytosol] + Magnesium [periplasm] -> ADP [cytosol] + H+ [cytosol] + Magnesium [cytosol] + Phosphate [cytosol]. Magnesium (Mg+2) ABC transporter (ubtake, periplasm) (EC 3.6.3.2), encoded by YP_003611173.1 or YP_003613997.1.
- ATP [cytosol] + H2O [cytosol] + Molybdate [periplasm] -> ADP [cytosol] + H+ [cytosol] + Molybdate [cytosol] + Phosphate [cytosol]. Molybdate transport via ABC system (periplasm) (EC 3.6.3.29), encoded by (YP_003613457.1 and YP_003613458.1 and YP_003613459.1) or (YP_003614233.1 and YP_003614234.1 and YP_003614235.1 and YP_003614236.1) or (YP_003614233.1 and YP_003614234.1 and YP_003614235.1 and YP_003615531.1).
- Nitrous oxide [periplasm] <-> Nitrous oxide [cytosol]. Nitrious oxide transport (diffusion), spontaneous (no gene).
- 2 Sodium [cytosol] + 3 H+ [periplasm] -> 3 H+ [cytosol] + 2 Sodium [periplasm]. Sodium proton antiporter (H:NA is 1.5) (periplasm), encoded by YP_003612016.1.
- Sodium [cytosol] + 2 H+ [periplasm] -> 2 H+ [cytosol] + Sodium [periplasm]. Sodium proton antiporter (H:NA is 2) (periplasm), encoded by YP_003611003.1 or YP_003611341.1.
- Sodium [cytosol] + H+ [periplasm] -> H+ [cytosol] + Sodium [periplasm]. Sodium transport out via proton antiport (cytoplasm to periplasm), encoded by YP_003612023.1 or YP_003612110.1 or YP_003612835.1 or YP_003613363.1.
- Ammonium [periplasm] <-> Ammonium [cytosol]. Ammonia reversible transport (periplasm), encoded by YP_003611722.1 (can also be spontaneous).
- Nitric oxide [periplasm] <-> Nitric oxide [cytosol]. NO transport (diffusion), spontaneous (no gene).
- O2 [periplasm] <-> O2 [cytosol]. O2 transport via diffusion (periplasm), spontaneous (no gene).
- H+ [periplasm] + Phosphate [periplasm] <-> H+ [cytosol] + Phosphate [cytosol]. Phosphate reversible transport via symport (periplasm), encoded by YP_003615384.1.
- ATP [cytosol] + H2O [cytosol] + Phosphate [periplasm] -> ADP [cytosol] + H+ [cytosol] + 2 Phosphate [cytosol]. Phosphate transport via ABC system (uptake, periplasm) (EC 3.6.3.27), encoded by YP_003615624.1 and YP_003615625.1 and YP_003615626.1 and YP_003615627.1.
- ATP [cytosol] + H2O [cytosol] + Salmochelin-S4-Fe-III [periplasm] -> ADP [cytosol] + H+ [cytosol] + Phosphate [cytosol] + Salmochelin-S4-Fe-III [cytosol]. Salmochelin S4 Fe III transport via ABC system periplasm, encoded by (YP_003613285.1 and YP_003613287.1 and YP_003613289.1 and YP_003613597.1) or (YP_003613594.1 and YP_003613596.1 and YP_003613597.1 and YP_003613598.1).
- Reduced riboflavin + 2 Salmochelin-S4-Fe-III -> 2 Fe2+ + 2 H+ + Riboflavin + 2 Salmochelin-S4 in the cytosol. Salmochelin S4 Fe III reduction Fe III unloading, no gene assigned.
- H+ [periplasm] + Salmochelin-S4 [periplasm] -> H+ [cytosol] + Salmochelin-S4 [extracellular space]. Salmochelin S4 transport secretion periplasm, no gene assigned.
- H+ [periplasm] + Sulfate [periplasm] -> H+ [cytosol] + Sulfate [cytosol]. Sulfate transport in via proton symport (periplasm to cytoplasm), encoded by YP_003612100.1.
- ATP [cytosol] + H2O [cytosol] + Sulfate [periplasm] -> ADP [cytosol] + H+ [cytosol] + Phosphate [cytosol] + Sulfate [cytosol]. Sulfate transport via ABC system (periplasm) (EC 3.6.3.25), encoded by (YP_003613457.1 and YP_003613458.1 and YP_003613459.1) or (YP_003614233.1 and YP_003614234.1 and YP_003614235.1 and YP_003614236.1) or (YP_003614233.1 and YP_003614234.1 and YP_003614235.1 and YP_003615531.1).
- ATP [cytosol] + H2O [cytosol] + Thiosulfate [periplasm] -> ADP [cytosol] + H+ [cytosol] + Phosphate [cytosol] + Thiosulfate [cytosol]. Thiosulfate transport via ABC system (periplasm) (EC 3.6.3.25), encoded by (YP_003614233.1 and YP_003614234.1 and YP_003614235.1 and YP_003614236.1) or (YP_003614233.1 and YP_003614234.1 and YP_003614235.1 and YP_003615531.1).
- ATP [cytosol] + Cadmium [cytosol] + H2O [cytosol] -> ADP [cytosol] + H+ [cytosol] + Phosphate [cytosol] + Cadmium [periplasm]. Cadmium (Cd+2) ABC transporter (periplasm) (EC 3.6.3.46), encoded by YP_003615307.1.
- Cadmium [periplasm] -> Cadmium [cytosol]. Cadmium (+2) transport in via permease (no H+), encoded by YP_003614845.1.
- Cadmium [cytosol] + H+ [periplasm] -> H+ [cytosol] + Cadmium [periplasm]. Cadmium (Cd+2) transport out via proton antiport (periplasm), encoded by YP_003613470.1 or YP_003615533.1.
- ATP [cytosol] + Co2+ [cytosol] + H2O [cytosol] -> ADP [cytosol] + H+ [cytosol] + Phosphate [cytosol] + Co2+ [periplasm]. Cobalt (Co+2) ABC transporter (periplasm), encoded by YP_003615307.1.
- Co2+ [periplasm] -> Co2+ [cytosol]. Cobalt transport in via permease (no H+), encoded by YP_003614845.1 or YP_003615448.1.
- Co2+ [cytosol] + H+ [periplasm] -> H+ [cytosol] + Co2+ [periplasm]. Cobalt (Co+2) transport out via proton antiport (periplasm), encoded by YP_003613470.1 or YP_003615533.1.
- ATP [cytosol] + H2O [cytosol] + Potassium [periplasm] -> ADP [cytosol] + H+ [cytosol] + Potassium [cytosol] + Phosphate [cytosol]. Potassium ABC transporter (periplasm) (EC 3.6.3.12), encoded by YP_003613505.1 and YP_003613506.1 and YP_003613507.1.
- Potassium [cytosol] + H+ [periplasm] -> H+ [cytosol] + Potassium [periplasm]. Potassium transport out via proton antiport (periplasm), encoded by YP_003611357.1 or YP_003611758.1 or YP_003612110.1 or YP_003612835.1 or YP_003613363.1 or YP_003615192.1.
- H+ [periplasm] + Potassium [periplasm] -> H+ [cytosol] + Potassium [cytosol]. Potassium transport in via proton symport (periplasm), encoded by YP_003615143.1 or YP_003615605.1 or (YP_003612274.1 and YP_003615143.1) or (YP_003615143.1 and YP_003615419.1) or (YP_003612274.1 and YP_003614816.1 and YP_003615143.1) or (YP_003612274.1 and YP_003615143.1 and YP_003615419.1).
- Mn2+ [cytosol] + H+ [periplasm] -> H+ [cytosol] + Mn2+ [periplasm]. Manganese (Mn+2) transport out via proton antiport (periplasm), encoded by YP_003613470.1 or YP_003615533.1.
- Mn2+ [periplasm] -> Mn2+ [cytosol]. Manganese transport in via permease (no H+), encoded by YP_003614845.1.
- ATP [cytosol] + H2O [cytosol] + Nickel [cytosol] -> ADP [cytosol] + H+ [cytosol] + Phosphate [cytosol] + Nickel [periplasm]. Nickle (Ni+2) ABC transporter (periplasm) (EC 3.6.3.24), encoded by YP_003615307.1.
- Nickel [periplasm] -> Nickel [cytosol]. Nickel (+2) transport in via permease (no H+), encoded by YP_003615448.1.
- Nickel [cytosol] + H+ [periplasm] -> H+ [cytosol] + Nickel [periplasm]. Nickle (Ni+2) transport out via proton antiport (periplasm), encoded by YP_003613470.1 or YP_003615533.1.
- ATP [cytosol] + H2O [cytosol] + Nickel [periplasm] -> ADP [cytosol] + H+ [cytosol] + Nickel [cytosol] + Phosphate [cytosol]. Nickel transport via ABC system (uptake, periplasm) (EC 3.6.3.24), encoded by YP_003611173.1.
- H+ [periplasm] + Nitrite [periplasm] <-> H+ [cytosol] + Nitrite [cytosol]. Nitrite transport in via proton symport, reversible (periplasm), encoded by YP_003612128.1.
- Nitrite [cytosol] + Nitrate [periplasm] -> Nitrate [cytosol] + Nitrite [periplasm]. Nitrate transport in via nitrite antiport (periplasm), encoded by YP_003612128.1 or YP_003612397.1.
- ATP [cytosol] + H2O [cytosol] + Zinc [cytosol] -> ADP [cytosol] + H+ [cytosol] + Phosphate [cytosol] + Zinc [periplasm]. Zinc (Zn+2) ABC transporter, efflux (periplasm) (EC 3.6.3.5), encoded by YP_003615307.1.
- Zinc [periplasm] -> Zinc [cytosol]. Zinc transport in via permease (no H+), encoded by YP_003614845.1.
- Zinc [cytosol] + H+ [periplasm] -> H+ [cytosol] + Zinc [periplasm]. Zinc (Zn+2) transport out via proton antiport (periplasm), encoded by YP_003613470.1 or YP_003615533.1.
- ATP [cytosol] + H2O [cytosol] + Zinc [periplasm] -> ADP [cytosol] + H+ [cytosol] + Phosphate [cytosol] + Zinc [cytosol]. Zinc (Zn+2) transport via ABC system (periplasm) (EC 3.6.3.5), encoded by YP_003611948.1 and YP_003611949.1 and YP_003611950.1.

Genes: YP_003614264.1, YP_003612110.1, YP_003615055.1, YP_003615307.1, YP_003613470.1, YP_003615533.1, YP_003614845.1, YP_003611471.1, YP_003612715.1, YP_003615448.1, YP_003611440.1, YP_003612947.1, YP_003613601.1, YP_003613194.1, YP_003611745.1, YP_003615250.1, YP_003614214.1, YP_003613594.1, YP_003613596.1, YP_003613597.1, YP_003613598.1, YP_003612280.1, YP_003614841.1, YP_003615624.1, YP_003611467.1, YP_003611468.1, YP_003611469.1, YP_003611292.1, YP_003613505.1, YP_003613506.1, YP_003613507.1, YP_003615143.1, YP_003615605.1, YP_003612274.1, YP_003615419.1, YP_003614816.1, YP_003611357.1, YP_003611758.1, YP_003612835.1, YP_003613363.1, YP_003615192.1, YP_003611173.1, YP_003613997.1, YP_003613457.1, YP_003613458.1, YP_003613459.1, YP_003614233.1, YP_003614234.1, YP_003614235.1, YP_003614236.1, YP_003615531.1, YP_003612016.1, YP_003611003.1, YP_003611341.1, YP_003612023.1, YP_003611722.1, YP_003612128.1, YP_003612397.1, YP_003615384.1, YP_003615625.1, YP_003615626.1, YP_003615627.1, YP_003613285.1, YP_003613287.1, YP_003613289.1, YP_003612100.1, YP_003611948.1, YP_003611949.1, YP_003611950.1